Metabolite Repair in an organism or community that the file does not name
Subsystem of SRR9206179.asm1 (Gibbons-Lab/2021_microbiome_course_data), a genome-scale metabolic model of an organism or community that the file does not name. It holds 8 reactions and 2 genes.
The model file names no subsystems; reactions are grouped by the subsystem or pathway that their identifiers have in BiGG, VMH, KEGG or MetaCyc, so a group may be only a fragment of its pathway.

- H2O + Nicotinamide adenine dinucleotide - reduced → (R)-NADHX in the cytosol. NADH hydratase, encoded by k141_111_74 (can also be spontaneous).
- Adenosine 5'-(3-{5-[(2S)-5-carbamoyl-2-hydroxy-3,4-dihydropyridin-1-yl]-5-deoxy-?-D-ribofuranosyl} dihydrogen diphosphate) ⇌ (R)-NADHX in the cytosol. NADHX epimerase, encoded by k141_6_107.
- H2O + Nicotinamide adenine dinucleotide - reduced → Adenosine 5'-(3-{5-[(2S)-5-carbamoyl-2-hydroxy-3,4-dihydropyridin-1-yl]-5-deoxy-?-D-ribofuranosyl} dihydrogen diphosphate) in the cytosol. NADH hydratase, encoded by k141_111_74 (can also be spontaneous).
- ADP + Adenosine 5'-(3-{5-[(2S)-5-carbamoyl-2-hydroxy-3,4-dihydropyridin-1-yl]-5-deoxy-?-D-ribofuranosyl} dihydrogen diphosphate) → AMP + H+ + Nicotinamide adenine dinucleotide - reduced + Phosphate in the cytosol. NADHX dehydratase, encoded by k141_6_107.
- H2O + Nicotinamide adenine dinucleotide phosphate - reduced → (R)-NADPHX in the cytosol. NADPH hydratase, encoded by k141_111_74 (can also be spontaneous).
- (R)-NADPHX ⇌ (S)-NADPHX in the cytosol. NADPHX epimerase, encoded by k141_6_107.
- ADP + (S)-NADPHX → AMP + H+ + Nicotinamide adenine dinucleotide phosphate - reduced + Phosphate in the cytosol. NADPHX dehydratase, encoded by k141_6_107.
- H2O + Nicotinamide adenine dinucleotide phosphate - reduced → (S)-NADPHX in the cytosol. NADPH hydratase, encoded by k141_111_74 (can also be spontaneous).

Genes: k141_111_74, k141_6_107